# Metabolic pathways - Clostridium novyi (part 5 of 5)
KEGG pathway cno01100
Organism: Clostridium novyi (Prokaryotes > Bacteria > Clostridia > Clostridium)
Genes are placed on KEGG's reference pathway by orthology. The organism may not use every step.

Further reactions
Thiamin diphosphate <=> Thiamin triphosphate. Thiamin diphosphate + ADP <=> Thiamin triphosphate + AMP (R11319, EC 2.7.4.3). Catalysed by adenylate kinase: NT01CX_1136.
1-Phosphatidyl-D-myo-inositol <=> Inositol 1-phosphate. 1-Phosphatidyl-D-myo-inositol + H2O <=> Inositol 1-phosphate + 1,2-Diacyl-sn-glycerol (R03332, EC 3.1.4.3). Catalysed by phospholipase C: NT01CX_1638; phospholipase C / alpha-toxin: NT01CX_0979.
meso-2,6-Diaminoheptanedioate <=> UDP-N-acetylmuramoyl-L-alanyl-gamma-D-glutamyl-meso-2,6-diaminopimelate. ATP + UDP-N-acetylmuramoyl-L-alanyl-D-glutamate + meso-2,6-Diaminoheptanedioate <=> ADP + Orthophosphate + UDP-N-acetylmuramoyl-L-alanyl-gamma-D-glutamyl-meso-2,6-diaminopimelate (R02788, EC 6.3.2.13). Catalysed by UDP-N-acetylmuramoyl-L-alanyl-D-glutamate--2,6-diaminopimelate ligase: NT01CX_1937.
UDP-N-acetylmuramoyl-L-alanyl-gamma-D-glutamyl-meso-2,6-diaminopimelate <=> UDP-N-acetylmuramoyl-L-alanyl-D-glutamyl-6-carboxy-L-lysyl-D-alanyl-D-alanine. ATP + UDP-N-acetylmuramoyl-L-alanyl-gamma-D-glutamyl-meso-2,6-diaminopimelate + D-Alanyl-D-alanine <=> ADP + Orthophosphate + UDP-N-acetylmuramoyl-L-alanyl-D-glutamyl-6-carboxy-L-lysyl-D-alanyl-D-alanine (R04617, EC 6.3.2.10). Catalysed by UDP-N-acetylmuramoyl-tripeptide--D-alanyl-D-alanine ligase: NT01CX_1938.
UDP-N-acetylmuramoyl-L-alanyl-D-glutamyl-6-carboxy-L-lysyl-D-alanyl-D-alanine <=> Undecaprenyl-diphospho-N-acetylmuramoyl-L-alanyl-D-glutamyl-meso-2,6-diaminopimeloyl-D-alanyl-D-alanine. UDP-N-acetylmuramoyl-L-alanyl-D-glutamyl-6-carboxy-L-lysyl-D-alanyl-D-alanine + di-trans,poly-cis-Undecaprenyl phosphate <=> UMP + Undecaprenyl-diphospho-N-acetylmuramoyl-L-alanyl-D-glutamyl-meso-2,6-diaminopimeloyl-D-alanyl-D-alanine (R05630, EC 2.7.8.13). Catalysed by phospho-N-acetylmuramoyl-pentapeptide-transferase: mraY (NT01CX_1939).
Undecaprenyl-diphospho-N-acetylmuramoyl-L-alanyl-D-glutamyl-meso-2,6-diaminopimeloyl-D-alanyl-D-alanine <=> Undecaprenyl-diphospho-N-acetylmuramoyl-(N-acetylglucosamine)-L-alanyl-D-glutamyl-meso-2,6-diaminopimeloyl-D-alanyl-D-alanine. Undecaprenyl-diphospho-N-acetylmuramoyl-L-alanyl-D-glutamyl-meso-2,6-diaminopimeloyl-D-alanyl-D-alanine + UDP-N-acetyl-alpha-D-glucosamine <=> Undecaprenyl-diphospho-N-acetylmuramoyl-(N-acetylglucosamine)-L-alanyl-D-glutamyl-meso-2,6-diaminopimeloyl-D-alanyl-D-alanine + UDP (R05032, EC 2.4.1.227). Catalysed by UDP-N-acetylglucosamine--N-acetylmuramyl-(pentapeptide) pyrophosphoryl-undecaprenol N-acetylglucosamine transferase: murG (NT01CX_2311).
Sucrose <=> D-Glucose + D-Fructose. Sucrose + H2O <=> D-Fructose + D-Glucose (R00801, EC 3.2.1.20). Catalysed by alpha-glucosidase: NT01CX_0968.
Nicotinate D-ribonucleotide <=> Nicotinate. Nicotinate D-ribonucleotide + Diphosphate + ADP + Orthophosphate <=> Nicotinate + 5-Phospho-alpha-D-ribose 1-diphosphate + ATP + H2O + H+ (R01724, EC 6.3.4.21). Catalysed by nicotinate phosphoribosyltransferase: NT01CX_1626.
Nicotinate D-ribonucleotide <=> Deamino-NAD+. Deamino-NAD+ + H2O <=> AMP + Nicotinate D-ribonucleotide (R03004, EC 3.6.1.22). Catalysed by NAD+ diphosphatase: NT01CX_0807.
Nicotinate D-ribonucleoside <=> Nicotinate. Nicotinate D-ribonucleoside + Orthophosphate <=> Nicotinate + alpha-D-Ribose 1-phosphate + H+ (R02295, EC 2.4.2.1). Catalysed by purine-nucleoside phosphorylase: NT01CX_1498; purine-nucleoside phosphorylase: deoD.
NAD+ <=> NADP+. ATP + NAD+ <=> ADP + NADP+ (R00104, EC 2.7.1.23). Catalysed by NAD+ kinase: NT01CX_1985.
NAD+ <=> Nicotinamide. NAD+ + Histone N6-acetyl-L-lysine + H2O <=> Nicotinamide + Histone-L-lysine + O-Acetyl-ADP-ribose + H+ (R10633, EC 2.3.1.286). Catalysed by NAD-dependent protein deacetylase/lipoamidase: NT01CX_0771.
NAD+ <=> Nicotinamide. NAD+ + Protein N6-acetyl-L-lysine + H2O <=> Nicotinamide + Protein lysine + O-Acetyl-ADP-ribose + H+ (R10634, EC 2.3.1.286). Catalysed by NAD-dependent protein deacetylase/lipoamidase: NT01CX_0771.
dGDP <=> dGTP. dGTP + Pyruvate <=> dGDP + Phosphoenolpyruvate (R01858, EC 2.7.1.40). Catalysed by pyruvate kinase: NT01CX_1298.
dGDP <=> dGMP. ATP + dGMP <=> ADP + dGDP (R02090, EC 2.7.4.8). Catalysed by guanylate kinase: NT01CX_2249.
dCDP <=> dCMP. ATP + dCMP <=> ADP + dCDP (R01665, EC 2.7.4.25). Catalysed by CMP/dCMP kinase: NT01CX_2095.
L-Alanine <=> D-Alanine (R00401, EC 5.1.1.1). Catalysed by alanine racemase: NT01CX_1264.
Indole <=> L-Tryptophan. L-Tryptophan + H2O <=> Indole + Pyruvate + Ammonia (R00673, EC 4.1.99.1). Catalysed by tryptophanase: NT01CX_2071.
Indole <=> L-Tryptophan. L-Serine + Indole <=> L-Tryptophan + H2O (R00674, EC 4.2.1.20). Catalysed by tryptophan synthase beta chain: trpB.
O-Phospho-L-serine <=> L-Cysteine. O-Phospho-L-serine + Hydrogen sulfide <=> L-Cysteine + Orthophosphate (R07274, EC 2.5.1.47). Catalysed by cysteine synthase: cysK.
Thymine <=> Thymidine. Thymidine + Orthophosphate <=> Thymine + 2-Deoxy-D-ribose 1-phosphate (R01570, EC 2.4.2.2). Catalysed by pyrimidine-nucleoside phosphorylase: NT01CX_1499.
Thymidine <=> dTMP. ATP + Thymidine <=> ADP + dTMP (R01567, EC 2.7.1.21). Catalysed by thymidine kinase: NT01CX_0551.
dTTP <=> dTMP. dTTP + H2O <=> dTMP + Diphosphate (R11323, EC 3.6.1.-). Catalysed by nucleoside triphosphate pyrophosphatase: NT01CX_1686.
7,8-Diaminononanoate <=> 8-Amino-7-(carboxyamino)nonanoate. 7,8-Diaminononanoate + CO2 <=> 8-Amino-7-(carboxyamino)nonanoate (R12933, EC 6.3.3.3). Catalysed by dethiobiotin synthetase: NT01CX_1468.
Biotin <=> Biotinyl-5'-AMP. ATP + Biotin <=> Diphosphate + Biotinyl-5'-AMP (R01074, EC 6.3.4.15). Catalysed by BirA family transcriptional regulator, biotin operon repressor / biotin---[acetyl-CoA-carboxylase] ligase: NT01CX_0898.
Biotinyl-5'-AMP <=> Holo-[carboxylase]. Biotinyl-5'-AMP + Apo-[carboxylase] <=> AMP + Holo-[carboxylase] (R05145, EC 6.3.4.15). Catalysed by BirA family transcriptional regulator, biotin operon repressor / biotin---[acetyl-CoA-carboxylase] ligase: NT01CX_0898.
Maltose <=> D-Glucose. Maltose + H2O <=> 2 D-Glucose (R00028, EC 3.2.1.20). Catalysed by alpha-glucosidase: NT01CX_0968.
Maltose <=> D-Glucose. Amylose + n D-Glucose <=> n Maltose (R05196, EC 2.4.1.25). Catalysed by 4-alpha-glucanotransferase: malQ.
S-Adenosyl-L-homocysteine <=> S-Inosyl-L-homocysteine. S-Adenosyl-L-homocysteine + H2O <=> S-Inosyl-L-homocysteine + Ammonia (R00193, EC 3.5.4.28). Catalysed by 5-methylthioadenosine/S-adenosylhomocysteine deaminase: trzA.
L-2,4-Diaminobutanoate <=> 1,3-Diaminopropane. L-2,4-Diaminobutanoate <=> 1,3-Diaminopropane + CO2 (R07650, EC 4.1.1.86). Catalysed by L-2,4-diaminobutyrate decarboxylase: NT01CX_1327.
Propanoate <=> Propanoyl-CoA. Acetyl-CoA + Propanoate <=> Acetate + Propanoyl-CoA (R00928, EC 2.8.3.1). Catalysed by propionate CoA-transferase: NT01CX_2372.
Propanoate <=> Propanoyl phosphate. ATP + Propanoate <=> ADP + Propanoyl phosphate (R01353, EC 2.7.2.1). Catalysed by acetate kinase: ackA.
D-Galactosamine 6-phosphate <=> D-Tagatose 6-phosphate. D-Galactosamine 6-phosphate + H2O <=> D-Tagatose 6-phosphate + Ammonia (R08365, EC 3.5.99.-). Catalysed by D-galactosamine 6-phosphate deaminase/isomerase: NT01CX_0292.
D-Tagatose 6-phosphate <=> D-Tagatose 1,6-bisphosphate. D-Tagatose 6-phosphate + ATP <=> D-Tagatose 1,6-bisphosphate + ADP (R03236, EC 2.7.1.11, 2.7.1.144). Catalysed by 6-phosphofructokinase 1: NT01CX_1297; tagatose 6-phosphate kinase: NT01CX_0289.
D-Tagatose 1,6-bisphosphate <=> D-Glyceraldehyde 3-phosphate. D-Tagatose 1,6-bisphosphate <=> Glycerone phosphate + D-Glyceraldehyde 3-phosphate (R01069, EC 4.1.2.40). Catalysed by tagatose 1,6-diphosphate aldolase GatY/KbaY: NT01CX_0290.
D-Tagatose 6-phosphate <=> D-Tagatose 1,6-bisphosphate. CTP + D-Tagatose 6-phosphate <=> CDP + D-Tagatose 1,6-bisphosphate (R03237, EC 2.7.1.11). Catalysed by 6-phosphofructokinase 1: NT01CX_1297.
D-Tagatose 6-phosphate <=> D-Tagatose 1,6-bisphosphate. UTP + D-Tagatose 6-phosphate <=> UDP + D-Tagatose 1,6-bisphosphate (R03238, EC 2.7.1.11). Catalysed by 6-phosphofructokinase 1: NT01CX_1297.
D-Tagatose 6-phosphate <=> D-Tagatose 1,6-bisphosphate. ITP + D-Tagatose 6-phosphate <=> IDP + D-Tagatose 1,6-bisphosphate (R03239, EC 2.7.1.11). Catalysed by 6-phosphofructokinase 1: NT01CX_1297.
Glycerone <=> Glycerone phosphate. Phosphoenolpyruvate + Glycerone <=> Pyruvate + Glycerone phosphate (R01012, EC 2.7.1.121). Catalysed by phosphoenolpyruvate---glycerone phosphotransferase subunit DhaK: dhaK (NT01CX_0689); phosphoenolpyruvate---glycerone phosphotransferase subunit DhaL: NT01CX_0688; phosphoenolpyruvate---glycerone phosphotransferase subunit DhaM: NT01CX_0687.
Glycerone <=> Glycerol. Glycerol + NAD+ <=> Glycerone + NADH + H+ (R01034, EC 1.1.1.6). Catalysed by glycerol dehydrogenase: NT01CX_0287.
3'-Phosphoadenylyl sulfate <=> Adenylyl sulfate. 3'-Phosphoadenylyl sulfate + H2O <=> Adenylyl sulfate + Orthophosphate (R00508, EC 3.1.3.7). Catalysed by bifunctional oligoribonuclease and PAP phosphatase NrnA: NT01CX_2134.
sn-Glycerol 3-phosphate <=> Glycerol. ATP + Glycerol <=> ADP + sn-Glycerol 3-phosphate (R00847, EC 2.7.1.30). Catalysed by glycerol kinase: glpK (NT01CX_0605), glpK (NT01CX_0608).
sn-Glycerol 3-phosphate <=> Glycerone phosphate. sn-Glycerol 3-phosphate + FAD <=> Glycerone phosphate + FADH2 (R00848, EC 1.1.5.3). Catalysed by glycerol-3-phosphate dehydrogenase: NT01CX_0612.
1,2-Diacyl-sn-glycerol <=> Phosphatidate. ATP + 1,2-Diacyl-sn-glycerol <=> ADP + Phosphatidate (R02240, EC 2.7.1.107). Catalysed by diacylglycerol kinase (ATP): dgkA (NT01CX_0045).
N-Acetyl-D-glucosamine 6-phosphate <=> D-Glucosamine 6-phosphate. N-Acetyl-D-glucosamine 6-phosphate + H2O <=> D-Glucosamine 6-phosphate + Acetate (R02059, EC 3.5.1.25). Catalysed by N-acetylglucosamine-6-phosphate deacetylase: nagA (NT01CX_0291).
CDP-diacylglycerol <=> Phosphatidylglycerophosphate. CDP-diacylglycerol + sn-Glycerol 3-phosphate <=> CMP + Phosphatidylglycerophosphate (R01801, EC 2.7.8.5). Catalysed by CDP-diacylglycerol---glycerol-3-phosphate 3-phosphatidyltransferase: pgsA (NT01CX_2124).
Cardiolipin <=> Phosphatidylglycerol. 2 Phosphatidylglycerol <=> Cardiolipin + Glycerol (R07390, EC 2.7.8.-). Catalysed by cardiolipin synthase A/B: NT01CX_1068.
D-Glucose 6-phosphate <=> D-Glucose. ATP + D-Glucose <=> ADP + D-Glucose 6-phosphate (R00299, EC 2.7.1.2). Catalysed by glucokinase: NT01CX_2039.
D-Glucose 6-phosphate <=> D-Fructose 6-phosphate (R00771, EC 5.3.1.9). Catalysed by glucose-6-phosphate isomerase: NT01CX_0441.
D-Ornithine <=> Putrescine. D-Ornithine <=> Putrescine + CO2 (R12304, EC 4.1.1.116). Catalysed by D-ornithine/D-lysine decarboxylase: lysA.
Cys-Gly <=> Glycine + L-Cysteine. Cys-Gly + H2O <=> L-Cysteine + Glycine (R00899, EC 3.4.13.-). Catalysed by dipeptidase D: NT01CX_0660.
R-S-Cysteinylglycine <=> S-Substituted L-cysteine. R-S-Cysteinylglycine + H2O <=> S-Substituted L-cysteine + Glycine (R04951, EC 3.4.13.-). Catalysed by dipeptidase D: NT01CX_0660.
Glutathione disulfide <=> Glutathione. Hydrogen peroxide + 2 Glutathione <=> Glutathione disulfide + 2 H2O (R00274, EC 1.11.1.9). Catalysed by glutathione peroxidase: NT01CX_2376.
4-Hydroxy-2-oxoglutarate <=> Glyoxylate. 4-Hydroxy-2-oxoglutarate <=> Pyruvate + Glyoxylate (R00470, EC 4.1.3.42). Catalysed by 2-dehydro-3-deoxyphosphogluconate aldolase / (4S)-4-hydroxy-2-oxoglutarate aldolase: NT01CX_1477.
L-Asparagine <=> L-Aspartate. ATP + L-Aspartate + Ammonia <=> AMP + Diphosphate + L-Asparagine (R00483, EC 6.3.1.1). Catalysed by aspartate--ammonia ligase: asnA (NT01CX_1288).
ITP <=> IMP. ITP + H2O <=> IMP + Diphosphate (R00720, EC 3.6.1.66). Catalysed by XTP/dITP diphosphohydrolase: rdgB.
ITP <=> IDP. ATP + IDP <=> ADP + ITP (R00722, EC 2.7.4.6). Catalysed by nucleoside-diphosphate kinase: NT01CX_0238.
D-Ribose <=> D-Ribose 5-phosphate. ATP + D-Ribose <=> ADP + D-Ribose 5-phosphate (R01051, EC 2.7.1.15). Catalysed by ribokinase: rbsK (NT01CX_0166).
ADP-ribose <=> D-Ribose 5-phosphate. ADP-ribose + H2O <=> AMP + D-Ribose 5-phosphate (R01054, EC 3.6.1.13, 3.6.1.-). Catalysed by ADP-ribose diphosphatase: NT01CX_0239, NT01CX_2023.
Butanal <=> Butanoyl-CoA. Butanal + CoA + NAD+ <=> Butanoyl-CoA + NADH + H+ (R01172, EC 1.2.1.10). Catalysed by acetaldehyde dehydrogenase (acetylating): NT01CX_0488.
O-Acetyl-L-homoserine <=> L-Homocysteine. O-Acetyl-L-homoserine + Hydrogen sulfide <=> L-Homocysteine + Acetate (R01287, EC 2.5.1.49). Catalysed by O-acetylhomoserine (thiol)-lyase: NT01CX_1210.
Cob(I)alamin <=> Cobamide coenzyme. ATP + Cob(I)alamin <=> Triphosphate + Cobamide coenzyme (R01492, EC 2.5.1.17). Catalysed by cob(I)alamin adenosyltransferase: cobO.
Butanoic acid <=> Butanoyl-CoA. Butanoyl-CoA + Acetate <=> Butanoic acid + Acetyl-CoA (R01179, EC 2.8.3.8). Catalysed by acetate CoA/acetoacetate CoA-transferase alpha subunit: NT01CX_0278; acetate CoA/acetoacetate CoA-transferase beta subunit: NT01CX_0277.
(R)-S-Lactoylglutathione <=> (R)-Lactate. (R)-S-Lactoylglutathione + H2O <=> Glutathione + (R)-Lactate (R01736, EC 3.1.2.6). Catalysed by hydroxyacylglutathione hydrolase: NT01CX_1846.
O-Acetyl-L-homoserine <=> L-Homoserine. Acetyl-CoA + L-Homoserine <=> CoA + O-Acetyl-L-homoserine (R01776, EC 2.3.1.31). Catalysed by homoserine O-succinyltransferase/O-acetyltransferase: metA.
O-Acetyl-L-homoserine <=> L-Homocysteine. O-Acetyl-L-homoserine + Thiosulfate + Thioredoxin + H+ <=> L-Homocysteine + Sulfite + Thioredoxin disulfide + Acetate (R02026). Catalysed by O-acetylhomoserine (thiol)-lyase: NT01CX_1210.
(S)-Lactaldehyde <=> Methylglyoxal. (S)-Lactaldehyde + NAD+ <=> Methylglyoxal + NADH + H+ (R10715, EC 1.1.1.6). Catalysed by glycerol dehydrogenase: NT01CX_0287.
Nicotinamide-beta-riboside <=> Nicotinamide. Nicotinamide-beta-riboside + Orthophosphate <=> Nicotinamide + alpha-D-Ribose 1-phosphate (R02294, EC 2.4.2.1). Catalysed by purine-nucleoside phosphorylase: NT01CX_1498; purine-nucleoside phosphorylase: deoD.
Nicotinamide D-ribonucleotide <=> NAD+. NAD+ + H2O <=> AMP + Nicotinamide D-ribonucleotide (R00103, EC 3.6.1.22). Catalysed by NAD+ diphosphatase: NT01CX_0807.
Nicotinamide D-ribonucleotide <=> NAD+. ATP + Nicotinamide D-ribonucleotide <=> Diphosphate + NAD+ (R00137, EC 2.7.7.18). Catalysed by nicotinate-nucleotide adenylyltransferase: nadD.
Propane-1-ol <=> Propanal. Propane-1-ol + NAD+ <=> Propanal + NADH + H+ (R02377, EC 1.1.1.202). Catalysed by 1,3-propanediol dehydrogenase: NT01CX_1219.
Deoxycytidine <=> Deoxyuridine. Deoxycytidine + H2O <=> Deoxyuridine + Ammonia (R02485, EC 3.5.4.5). Catalysed by cytidine deaminase: NT01CX_0044.
Deoxyuridine <=> dUMP. ATP + Deoxyuridine <=> ADP + dUMP (R02099, EC 2.7.1.21). Catalysed by thymidine kinase: NT01CX_0551.
Deoxyuridine <=> Uracil. Deoxyuridine + Orthophosphate <=> Uracil + 2-Deoxy-D-ribose 1-phosphate (R02484, EC 2.4.2.2, 2.4.2.1). Catalysed by pyrimidine-nucleoside phosphorylase: NT01CX_1499; purine-nucleoside phosphorylase: NT01CX_1498; purine-nucleoside phosphorylase: deoD.
beta-D-Fructose 6-phosphate <=> alpha-D-Glucose 6-phosphate. alpha-D-Glucose 6-phosphate <=> beta-D-Fructose 6-phosphate (R02740, EC 5.3.1.9). Catalysed by glucose-6-phosphate isomerase: NT01CX_0441.
2-Deoxy-D-ribose 1-phosphate <=> 2-Deoxy-D-ribose 5-phosphate (R02749, EC 5.4.2.7). Catalysed by phosphopentomutase: deoB.
2-Deoxy-D-ribose 5-phosphate <=> D-Glyceraldehyde 3-phosphate. 2-Deoxy-D-ribose 5-phosphate <=> D-Glyceraldehyde 3-phosphate + Acetaldehyde (R01066, EC 4.1.2.4). Catalysed by deoxyribose-phosphate aldolase: deoC (NT01CX_1496).
2-Deoxy-D-ribose 5-phosphate <=> Deoxyribose. 2-Deoxy-D-ribose 5-phosphate + ADP <=> Deoxyribose + ATP (R02750, EC 2.7.1.15). Catalysed by ribokinase: rbsK.
3-Oxoacyl-[acyl-carrier protein] <=> (3R)-3-Hydroxyacyl-[acyl-carrier protein]. (3R)-3-Hydroxyacyl-[acyl-carrier protein] + NADP+ <=> 3-Oxoacyl-[acyl-carrier protein] + NADPH + H+ (R02767, EC 1.1.1.100). Catalysed by 3-oxoacyl-[acyl-carrier protein] reductase: NT01CX_0355, fabG.
(3R)-3-Hydroxyacyl-[acyl-carrier protein] <=> trans-2,3-Dehydroacyl-[acyl-carrier protein]. (3R)-3-Hydroxyacyl-[acyl-carrier protein] <=> trans-2,3-Dehydroacyl-[acyl-carrier protein] + H2O (R10208, EC 4.2.1.59). Catalysed by 3-hydroxyacyl-[acyl-carrier-protein] dehydratase: fabZ.
UDP-N-acetylmuramoyl-L-alanine <=> UDP-N-acetylmuramoyl-L-alanyl-D-glutamate. ATP + UDP-N-acetylmuramoyl-L-alanine + D-Glutamate <=> ADP + Orthophosphate + UDP-N-acetylmuramoyl-L-alanyl-D-glutamate (R02783, EC 6.3.2.9). Catalysed by UDP-N-acetylmuramoylalanine--D-glutamate ligase: murD (NT01CX_1049).
UDP-N-acetylmuramoyl-L-alanyl-gamma-D-glutamyl-L-lysine <=> UDPMurNAc(oyl-L-Ala-D-gamma-Glu-L-Lys-D-Ala-D-Ala). ATP + UDP-N-acetylmuramoyl-L-alanyl-gamma-D-glutamyl-L-lysine + D-Alanyl-D-alanine <=> ADP + Orthophosphate + UDPMurNAc(oyl-L-Ala-D-gamma-Glu-L-Lys-D-Ala-D-Ala) (R04573, EC 6.3.2.10). Catalysed by UDP-N-acetylmuramoyl-tripeptide--D-alanyl-D-alanine ligase: NT01CX_1938.
UDPMurNAc(oyl-L-Ala-D-gamma-Glu-L-Lys-D-Ala-D-Ala) <=> MurAc(oyl-L-Ala-D-gamma-Glu-L-Lys-D-Ala-D-Ala)-diphospho-undecaprenol. UDPMurNAc(oyl-L-Ala-D-gamma-Glu-L-Lys-D-Ala-D-Ala) + di-trans,poly-cis-Undecaprenyl phosphate <=> UMP + MurAc(oyl-L-Ala-D-gamma-Glu-L-Lys-D-Ala-D-Ala)-diphospho-undecaprenol (R05629, EC 2.7.8.13). Catalysed by phospho-N-acetylmuramoyl-pentapeptide-transferase: mraY.
MurAc(oyl-L-Ala-D-gamma-Glu-L-Lys-D-Ala-D-Ala)-diphospho-undecaprenol <=> Undecaprenyl-diphospho-N-acetylmuramoyl-(N-acetylglucosamine)-L-alanyl-gamma-D-glutamyl-L-lysyl-D-alanyl-D-alanine. MurAc(oyl-L-Ala-D-gamma-Glu-L-Lys-D-Ala-D-Ala)-diphospho-undecaprenol + UDP-N-acetyl-alpha-D-glucosamine <=> Undecaprenyl-diphospho-N-acetylmuramoyl-(N-acetylglucosamine)-L-alanyl-gamma-D-glutamyl-L-lysyl-D-alanyl-D-alanine + UDP (R05662, EC 2.4.1.227). Catalysed by UDP-N-acetylglucosamine--N-acetylmuramyl-(pentapeptide) pyrophosphoryl-undecaprenol N-acetylglucosamine transferase: murG.
Undecaprenyl-diphospho-N-acetylmuramoyl-(N-acetylglucosamine)-L-alanyl-gamma-D-glutamyl-L-lysyl-D-alanyl-D-alanine <=> Undecaprenyl-diphospho-N-acetylmuramoyl-(N-acetylglucosamine)-L-alanyl-D-isoglutaminyl-L-lysyl-D-alanyl-D-alanine. ATP + Undecaprenyl-diphospho-N-acetylmuramoyl-(N-acetylglucosamine)-L-alanyl-gamma-D-glutamyl-L-lysyl-D-alanyl-D-alanine + Ammonia <=> ADP + Orthophosphate + Undecaprenyl-diphospho-N-acetylmuramoyl-(N-acetylglucosamine)-L-alanyl-D-isoglutaminyl-L-lysyl-D-alanyl-D-alanine (R05030, EC 6.3.5.13). Catalysed by lipid II isoglutaminyl synthase (glutamine-hydrolysing): NT01CX_1574; lipid II isoglutaminyl synthase (glutamine-hydrolysing): NT01CX_1575.
XTP <=> Xanthosine 5'-phosphate. XTP + H2O <=> Xanthosine 5'-phosphate + Diphosphate (R02720, EC 3.6.1.66). Catalysed by XTP/dITP diphosphohydrolase: rdgB.
Pantetheine <=> Pantetheine 4'-phosphate. ATP + Pantetheine <=> ADP + Pantetheine 4'-phosphate (R02971, EC 2.7.1.33). Catalysed by type III pantothenate kinase: NT01CX_1043.
3-Mercaptolactate <=> Mercaptopyruvate. 3-Mercaptolactate + NAD+ <=> Mercaptopyruvate + NADH + H+ (R03104, EC 1.1.1.27). Catalysed by L-lactate dehydrogenase: NT01CX_0236.
UDP-N-acetylmuramoyl-L-alanine <=> UDP-N-acetylmuramate. ATP + UDP-N-acetylmuramate + L-Alanine <=> ADP + Orthophosphate + UDP-N-acetylmuramoyl-L-alanine (R03193, EC 6.3.2.8). Catalysed by UDP-N-acetylmuramate--alanine ligase: murC (NT01CX_1011).
Butanal <=> 1-Butanol. Butanal + NADH + H+ <=> 1-Butanol + NAD+ (R03544, EC 1.1.1.-). Catalysed by butanol dehydrogenase: NT01CX_1542.
Butanal <=> 1-Butanol. Butanal + NADPH + H+ <=> 1-Butanol + NADP+ (R03545, EC 1.1.1.-). Catalysed by butanol dehydrogenase: NT01CX_1542.
Carbamate <=> Carbamoyl phosphate. ATP + Carbamate <=> ADP + Carbamoyl phosphate (R01395, EC 6.3.5.5). Catalysed by carbamoyl-phosphate synthase large subunit: carB; carbamoyl-phosphate synthase small subunit: carA.
D-Allose 6-phosphate <=> D-Allulose 6-phosphate (R09030, EC 5.3.1.6). Catalysed by ribose 5-phosphate isomerase B: rpiB.
Glutaminyl-tRNA <=> L-Glutamine. ATP + L-Glutamine + tRNA(Gln) <=> AMP + Diphosphate + Glutaminyl-tRNA (R03652, EC 6.1.1.18). Catalysed by glutaminyl-tRNA synthetase: glnS (NT01CX_0275).
Glutaminyl-tRNA <=> L-Glutamyl-tRNA(Gln). Glutaminyl-tRNA + L-Glutamate + Orthophosphate + ADP <=> L-Glutamyl-tRNA(Gln) + L-Glutamine + ATP + H2O (R03905, EC 6.3.5.7). Catalysed by aspartyl-tRNA(Asn)/glutamyl-tRNA(Gln) amidotransferase subunit A: gatA (NT01CX_0431); aspartyl-tRNA(Asn)/glutamyl-tRNA(Gln) amidotransferase subunit B: gatB (NT01CX_0430); aspartyl-tRNA(Asn)/glutamyl-tRNA(Gln) amidotransferase subunit C: gatC (NT01CX_0432).
2-Methylbut-2-enoyl-CoA <=> (S)-2-Methylbutanoyl-CoA. (S)-2-Methylbutanoyl-CoA + Acceptor <=> 2-Methylbut-2-enoyl-CoA + Reduced acceptor (R03172, EC 1.3.8.1). Catalysed by butyryl-CoA dehydrogenase: NT01CX_0473, NT01CX_2324.
O-1-Alk-1-enyl-2-acyl-sn-glycero-3-phosphoethanolamine <=> 1-Alkenyl-2-acylglycerol. O-1-Alk-1-enyl-2-acyl-sn-glycero-3-phosphoethanolamine + H2O <=> 1-Alkenyl-2-acylglycerol + Ethanolamine phosphate (R07381, EC 3.1.4.3). Catalysed by phospholipase C: NT01CX_1638; phospholipase C / alpha-toxin: NT01CX_0979.
Phenylpropanoate <=> trans-Cinnamate. Phenylpropanoate + NAD+ <=> trans-Cinnamate + NADH + H+ (R02252, EC 1.3.1.31). Catalysed by 2-enoate reductase: NT01CX_0026.
Selenohomocysteine <=> L-Selenomethionine. Selenohomocysteine + 5-Methyltetrahydropteroyltri-L-glutamate <=> L-Selenomethionine + Tetrahydropteroyltri-L-glutamate (R09365, EC 2.1.1.13). Catalysed by 5-methyltetrahydrofolate--homocysteine methyltransferase: NT01CX_2109.
L-Selenomethionine <=> Methaneselenol. L-Selenomethionine + H2O <=> Methaneselenol + Ammonia + 2-Oxobutanoate (R04770, EC 4.4.1.11). Catalysed by methionine-gamma-lyase: megL.
L-Selenomethionine <=> Selenomethionyl-tRNA(Met). ATP + L-Selenomethionine + tRNA(Met) <=> AMP + Diphosphate + Selenomethionyl-tRNA(Met) (R04773, EC 6.1.1.10). Catalysed by methionyl-tRNA synthetase: metG (NT01CX_0697).
Cobalt-precorrin 3 <=> Cobalt-precorrin 4. Cobalt-precorrin 3 + S-Adenosyl-L-methionine <=> Cobalt-precorrin 4 + S-Adenosyl-L-homocysteine (R05809, EC 2.1.1.131). Catalysed by precorrin-3B C17-methyltransferase / cobalt-factor III methyltransferase: cobJ.
Propane-1,2-diol <=> Hydroxyacetone. Propane-1,2-diol + NAD+ <=> Hydroxyacetone + NADH + H+ (R10717, EC 1.1.1.6). Catalysed by glycerol dehydrogenase: NT01CX_0287.
(S)-2-Aminobutanoate <=> 2-Oxobutanoate. (S)-2-Aminobutanoate + 2-Oxoglutarate <=> 2-Oxobutanoate + L-Glutamate (R10991, EC 2.6.1.42). Catalysed by branched-chain amino acid aminotransferase: ilvE, NT01CX_1857.
Acyl-[acyl-carrier protein] <=> Acyl phosphate. Acyl-[acyl-carrier protein] + Orthophosphate <=> Acyl phosphate + Acyl-carrier protein (R12240, EC 2.3.1.274). Catalysed by phosphate acyltransferase: plsX (NT01CX_2221).
Acyl-[acyl-carrier protein] + Malonyl-[acyl-carrier protein] <=> 3-Oxoacyl-[acyl-carrier protein] + CO2 + Acyl-carrier protein (R02768, EC 2.3.1.179). Catalysed by 3-oxoacyl-[acyl-carrier-protein] synthase II: NT01CX_0926.

Other genes on the map
NT01CX_1641: V-type sodium ATP synthase subunit G [K02107]
atpB (NT01CX_0536): ATP synthase F0, A subunit [K02108]
atpF (NT01CX_0534): ATP synthase F0, B subunit [K02109]
NT01CX_0535: ATP synthase F0 subunit c [K02110]
atpA (NT01CX_0532): ATP synthase F1, alpha subunit [K02111; EC 7.1.2.2, 7.2.2.1]
atpD (NT01CX_0530): ATP synthase F1, beta subunit [K02112; EC 7.1.2.2, 7.2.2.1]
atpH (NT01CX_0533): ATP synthase F1, delta subunit [K02113]
atpC (NT01CX_0529): ATP synthase F1, epsilon subunit [K02114]
atpG (NT01CX_0531): ATP synthase F1, gamma subunit [K02115]
NT01CX_1647: V-type sodium ATP synthase subunit A [K02117; EC 7.1.2.2, 7.2.2.1]
atpB (NT01CX_1648): V-type sodium ATP synthase subunit B [K02118]
NT01CX_1645: ATP synthase (C/AC39) subunit [K02119]
NT01CX_1649: V-type ATPase, D subunit [K02120]
NT01CX_1644: ATP synthase (E/31 kDa) subunit [K02121]
NT01CX_1646: ATP synthase (F/14-kDa) subunit [K02122]
atpI (NT01CX_1642): V-type sodium ATP synthase subunit I [K02123]
atpK (NT01CX_1643): V-type sodium ATP synthase subunit K [K02124]
nagB (NT01CX_1482): glucosamine-6-phosphate isomerase [K02564; EC 3.5.99.6]
NT01CX_1278: penicillin-binding protein, putative [K05364]
ponA (NT01CX_1810): Penicillin-binding protein 1A/1B [K05366; EC 2.4.99.28, 3.4.16.4]
NT01CX_1691: penicillin-binding protein 2 [K05515; EC 3.4.16.4]
NT01CX_0071: D-alanyl-D-alanine carboxypeptidase [K07258; EC 3.4.16.4]
NT01CX_2026: D-alanyl-D-alanine carboxypeptidase [K07258; EC 3.4.16.4]
NT01CX_2036: D-alanyl-D-alanine carboxypeptidase [K07258; EC 3.4.16.4]
NT01CX_1936: stage V sporulation protein D [K08384]

Modules complete in this genome
Lysine biosynthesis, DAP dehydrogenase pathway, aspartate => lysine (M00526)
Cysteine biosynthesis, serine => cysteine (M00021)
Ornithine biosynthesis, glutamate => ornithine (M00028)
Adenine ribonucleotide biosynthesis, IMP => ADP,ATP (M00049)
Guanine ribonucleotide biosynthesis, IMP => GDP,GTP (M00050)
Pyrimidine ribonucleotide biosynthesis, UMP => UDP/UTP,CDP/CTP (M00052)
Deoxyribonucleotide biosynthesis, ADP/GDP/CDP/UDP => dATP/dGTP/dCTP/dUTP (M00053)
C1-unit interconversion, prokaryotes (M00140)
Citrate cycle, first carbon oxidation, oxaloacetate => 2-oxoglutarate (M00010)
Glycolysis, core module involving three-carbon compounds (M00002)
PRPP biosynthesis, ribose-5P => PRPP (M00005)
Glycolysis (Embden-Meyerhof pathway), glucose => pyruvate (M00001)
NAD biosynthesis, aspartate => quinolinate => NAD (M00115)
Pantothenate biosynthesis, valine/L-aspartate => pantothenate (M00119)
Pentose phosphate pathway, non-oxidative phase, fructose-6P => ribose-5P (M00007)
Proline biosynthesis, glutamate => proline (M00015)
Lysine biosynthesis, succinyl-DAP pathway, aspartate => lysine (M00016)
Threonine biosynthesis, aspartate => homoserine => threonine (M00018)
Coenzyme A biosynthesis, pantothenate => CoA (M00120)
Cobalamin biosynthesis, cobyrinate a,c-diamide => cobalamin (M00122)
UDP-Glc biosynthesis, Glc => UDP-Glc (M00549)
F-type ATPase, prokaryotes and chloroplasts (M00157)
V/A-type ATPase, prokaryotes (M00159)
Phosphate acetyltransferase-acetate kinase pathway, acetyl-CoA => acetate (M00579)
Fatty acid biosynthesis, initiation (M00082)
Fatty acid biosynthesis, elongation (M00083)
Pyruvate oxidation, pyruvate => acetyl-CoA (M00307)
Phosphatidylethanolamine (PE) biosynthesis, PA => PS => PE (M00093)
Arginine biosynthesis, ornithine => arginine (M00844)
Glycogen degradation, glycogen => glucose-6P (M00855)
Glycogen biosynthesis, glucose-1P => glycogen/starch (M00854)
Pyrimidine deoxyribonucleotide biosynthesis, UDP => dTTP (M00938)
UDP-GlcNAc biosynthesis, prokaryotes, Fru-6P => UDP-GlcNAc (M00909)
Thiamine salvage pathway, HMP/HET => TMP (M00899)
Cobalamin biosynthesis, anaerobic, uroporphyrinogen III => sirohydrochlorin => cobyrinate a,c-diamide (M00924)
UDP-MurNAc biosynthesis, Fru-6P => UDP-MurNAc (M00995)
CMP-Leg5Ac7Ac biosynthesis, UDP-BacNAc4NAc => CMP-Leg5Ac7Ac (M01011)
GDP-Man biosynthesis, Fru-6P => GDP-Man (M01000)

Related pathways
Glycolysis / Gluconeogenesis; Citrate cycle (TCA cycle); Pentose phosphate pathway; Pentose and glucuronate interconversions; Fructose and mannose metabolism; Galactose metabolism; Fatty acid biosynthesis; Fatty acid degradation; Mycolic acid biosynthesis; Oxidative phosphorylation; Arginine biosynthesis; Purine metabolism; Pyrimidine metabolism; Alanine, aspartate and glutamate metabolism; Glycine, serine and threonine metabolism; Monobactam biosynthesis; Cysteine and methionine metabolism; Valine, leucine and isoleucine degradation; Valine, leucine and isoleucine biosynthesis; Lysine biosynthesis; Lysine degradation; Arginine and proline metabolism; Carbapenem biosynthesis; Histidine metabolism; Tyrosine metabolism; Phenylalanine metabolism; Benzoate degradation; Tryptophan metabolism; Phenylalanine, tyrosine and tryptophan biosynthesis; Novobiocin biosynthesis; beta-Alanine metabolism; Taurine and hypotaurine metabolism; Selenocompound metabolism; Cyanoamino acid metabolism; D-Amino acid metabolism; Glutathione metabolism; Starch and sucrose metabolism; Amino sugar and nucleotide sugar metabolism; Streptomycin biosynthesis; O-Antigen nucleotide sugar biosynthesis; O-Antigen repeat unit biosynthesis; Exopolysaccharide biosynthesis; Peptidoglycan biosynthesis; Teichoic acid biosynthesis; Glycerolipid metabolism; Inositol phosphate metabolism; Glycerophospholipid metabolism; Pyruvate metabolism; Glyoxylate and dicarboxylate metabolism; Nitrotoluene degradation; Propanoate metabolism; Styrene degradation; Butanoate metabolism; One carbon pool by folate; Methane metabolism; Carbon fixation by Calvin cycle; Other carbon fixation pathways; Thiamine metabolism; Riboflavin metabolism; Vitamin B6 metabolism; Nicotinate and nicotinamide metabolism; Pantothenate and CoA biosynthesis; Biotin metabolism; Folate biosynthesis; Porphyrin metabolism; Terpenoid backbone biosynthesis; Nitrogen metabolism; Sulfur metabolism
